Cardiolipin Biosynthesis CL(10:0/15:0/15:1(9Z)/20:0) (PW004786)

Organism: Saccharomyces cerevisiae S288C
Source: YMDB

Proteins:
Probable 1-acyl-sn-glycerol-3-phosphate acyltransferase (SLC1, YDL052C, P33333); Glycerol-3-phosphate O-acyltransferase 1 (GPT1, YBL011W, P32784); Glycerol-3-phosphate O-acyltransferase 2 (GPT2, YKR067W, P36148); Lysophospholipid acyltransferase (ALE1, YOR175C, Q08548); CDP-diacylglycerol--glycerol-3-phosphate 3-phosphatidyltransferase (PGS1, YCL004W, P25578); Phosphatidate cytidylyltransferase (CDS1, YBR029C, P38221); Cardiolipin synthase (CRD1, YDL142C, Q07560); Lipase 5 (TGL5, YOR081C, Q12043); Lipase 4 (TGL4, YKR089C, P36165); Phosphatidylglycerophosphatase GEP4, mitochondrial (GEP4, YHR100C, P38812); Taz1p (N1NWI7); Cld1p (N1P9W4); Mitochondrial distribution and morphology protein 35 (MDM35, YKL053C-A, O60200); Mitochondrial distribution and morphology protein 10 (MDM10, YAL010C, P18409); Maintenance of mitochondrial morphology protein 1 (MMM1, YLL006W, P41800); Mitochondrial distribution and morphology protein 34 (MDM34, YGL219C, P53083); Phosphatidate cytidylyltransferase, mitochondrial (TAM41, YGR046W, P53230); Protein UPS1, mitochondrial (UPS1, YLR193C, Q05776); Lysophosphatidic acid:oleoyl-CoA acyltransferase 1 (LOA1, YPR139C, Q06508); Mitochondrial distribution and morphology protein 12 (MDM12, YOL009C, Q92328)

Metabolites:
Coenzyme A; Glycerol 3-phosphate; Pyrophosphate; LPA(16:0/0:0); Cytidine triphosphate; Palmityl-CoA; Dihydroxyacetone phosphate; Cytidine monophosphate; NADPH; NADP; hexadec-2-enoyl-CoA; palmitoyl-CoA; hydron; water; phosphate; PA(16:0/16:1(9Z)); CL(10:0/15:0/15:1(9Z)/20:0); 1-MLCL(0:0/10:0/15:0/15:1(9Z)); 2-MLCL(10:0/15:0/15:1(9Z)/0:0); CDP-DG(10:0/15:0); CDP-DG(15:1(9Z)/20:0); PA(10:0/15:0); PGP(16:0/16:0); PG(16:0/16:0); Glycerone phosphate

Reactions of these enzymes among the pathway's metabolites:
1. PA(10:0/15:0) + Hydrogen Ion + Cytidine triphosphate => Pyrophosphate + CDP-DG(10:0/15:0); enzyme: Phosphatidate cytidylyltransferase (CDS1), Phosphatidate cytidylyltransferase, mitochondrial (TAM41)
2. CDP-DG(10:0/15:0) + Glycerol 3-phosphate => PGP(16:0/16:0) + Hydrogen Ion + Cytidine monophosphate; enzyme: CDP-diacylglycerol--glycerol-3-phosphate 3-phosphatidyltransferase (PGS1)
3. PGP(16:0/16:0) + water => phosphate + PG(16:0/16:0); enzyme: Phosphatidylglycerophosphatase GEP4, mitochondrial (GEP4)
4. PG(16:0/16:0) + CDP-DG(15:1(9Z)/20:0) => Cytidine monophosphate + Hydrogen Ion + CL(10:0/15:0/15:1(9Z)/20:0); enzyme: Cardiolipin synthase (CRD1)
5. CL(10:0/15:0/15:1(9Z)/20:0) => 1-MLCL(0:0/10:0/15:0/15:1(9Z)); enzyme: Cld1p (N1P9W4)
6. 2-MLCL(10:0/15:0/15:1(9Z)/0:0) => CL(10:0/15:0/15:1(9Z)/20:0); enzyme: Taz1p (N1NWI7)